A KEGG organism pathway
Organism: Salmonella enterica subsp. enterica serovar Enteritidis EC20090135 (Prokaryotes > Bacteria > Enterobacteria > Salmonella)
Projected from a reference pathway through KEGG orthologs, so not all of it need apply to this organism.

## Reaction sequence 1
1) L-Glutamine => Carbamoyl phosphate. 2 ATP + L-Glutamine + HCO3- + H2O <=> 2 ADP + Orthophosphate + L-Glutamate + Carbamoyl phosphate (R00575, EC 6.3.5.5). Catalysed by carbamoyl-phosphate synthase large subunit: carB (AU38_00330); carbamoyl-phosphate synthase small subunit: AU38_00325.
2) Carbamoyl phosphate => N-Carbamoyl-L-aspartate. Carbamoyl phosphate + L-Aspartate <=> Orthophosphate + N-Carbamoyl-L-aspartate (R01397, EC 2.1.3.2). Catalysed by aspartate carbamoyltransferase catalytic subunit: AU38_21730; aspartate carbamoyltransferase regulatory subunit: AU38_21725.
3) N-Carbamoyl-L-aspartate <=> (S)-Dihydroorotate. (S)-Dihydroorotate + H2O <=> N-Carbamoyl-L-aspartate (R01993, EC 3.5.2.3). Catalysed by dihydroorotase: AU38_09755, AU38_21655.
4) (S)-Dihydroorotate <=> Orotate. (S)-Dihydroorotate + Quinone <=> Orotate + Hydroquinone (R01868, EC 1.3.5.2). Catalysed by dihydroorotate dehydrogenase: AU38_04770.
5) Orotate + 5-Phospho-alpha-D-ribose 1-diphosphate <=> Orotidine 5'-phosphate. Orotidine 5'-phosphate + Diphosphate <=> Orotate + 5-Phospho-alpha-D-ribose 1-diphosphate (R01870, EC 2.4.2.10). Catalysed by orotate phosphoribosyltransferase: pyrE (AU38_18155).
6) Orotidine 5'-phosphate => UMP. Orotidine 5'-phosphate <=> UMP + CO2 (R00965, EC 4.1.1.23). Catalysed by orotidine-5'-phosphate decarboxylase: AU38_06830.

## Reaction sequence 2
1) UDP => dUDP. dUDP + Thioredoxin disulfide + H2O <=> Thioredoxin + UDP (R02018, EC 1.17.4.1). Catalysed by ribonucleoside-diphosphate reductase alpha chain: AU38_11420, AU38_13455; ribonucleoside-diphosphate reductase beta chain: AU38_11425, AU38_13460.
2) dUDP <=> dUTP. ATP + dUDP <=> ADP + dUTP (R02331, EC 2.7.4.6). Catalysed by nucleoside-diphosphate kinase: AU38_12700.
3) dUTP => dUMP. dUTP + H2O <=> dUMP + Diphosphate (R02100, EC 3.6.1.23). Catalysed by dUTP diphosphatase: AU38_18145.
4) dUMP => dTMP. dUMP + 5,10-Methylenetetrahydrofolate <=> Dihydrofolate + dTMP (R02101, EC 2.1.1.45). Catalysed by thymidylate synthase: AU38_14450.
5) dTMP => dTDP. ATP + dTMP <=> ADP + dTDP (R02094, EC 2.7.4.9). Catalysed by dTMP kinase: AU38_09570.
6) dTDP <=> dTTP. ATP + dTDP <=> ADP + dTTP (R02093, EC 2.7.4.6). Catalysed by nucleoside-diphosphate kinase: AU38_12700.

## Reaction sequence 3
1) UMP <=> UDP. ATP + UMP <=> ADP + UDP (R00158, EC 2.7.4.22). Catalysed by uridylate kinase: AU38_01115.
2) UDP <=> UTP. ATP + UDP <=> ADP + UTP (R00156, EC 2.7.4.6). Catalysed by nucleoside-diphosphate kinase: AU38_12700.
3) UTP => CTP. ATP + UTP + Ammonia <=> ADP + Orthophosphate + CTP (R00571, EC 6.3.4.2). Catalysed by CTP synthase: pyrG (AU38_14180). Alternatively: ATP + UTP + L-Glutamine + H2O <=> ADP + Orthophosphate + CTP + L-Glutamate (R00573, EC 6.3.4.2). Catalysed by CTP synthase: pyrG.
4) CTP <=> CDP. ATP + CDP <=> ADP + CTP (R00570, EC 2.7.4.6). Catalysed by nucleoside-diphosphate kinase: AU38_12700.

## Reaction sequence 4
1) ADP => dADP. dADP + Thioredoxin disulfide + H2O <=> Thioredoxin + ADP (R02017, EC 1.17.4.1). Catalysed by ribonucleoside-diphosphate reductase alpha chain: AU38_11420, AU38_13455; ribonucleoside-diphosphate reductase beta chain: AU38_11425, AU38_13460.
2) dADP => dATP. ATP + dADP <=> ADP + dATP (R01137, EC 2.7.4.6). Catalysed by nucleoside-diphosphate kinase: AU38_12700.
3) New starting compound: GDP => dGDP. dGDP + Thioredoxin disulfide + H2O <=> GDP + Thioredoxin (R02019, EC 1.17.4.1). Catalysed by ribonucleoside-diphosphate reductase alpha chain: AU38_11420, AU38_13455; ribonucleoside-diphosphate reductase beta chain: AU38_11425, AU38_13460.
4) dGDP => dGTP. ATP + dGDP <=> ADP + dGTP (R01857, EC 2.7.4.6). Catalysed by nucleoside-diphosphate kinase: AU38_12700.
5) New starting compound: CDP => dCDP. dCDP + Thioredoxin disulfide + H2O <=> Thioredoxin + CDP (R02024, EC 1.17.4.1). Catalysed by ribonucleoside-diphosphate reductase alpha chain: AU38_11420, AU38_13455; ribonucleoside-diphosphate reductase beta chain: AU38_11425, AU38_13460.
6) dCDP <=> dCTP. ATP + dCDP <=> ADP + dCTP (R02326, EC 2.7.4.6). Catalysed by nucleoside-diphosphate kinase: AU38_12700.
7) New starting compound: UDP => dUDP. Reaction R02018 (AU38_11420, AU38_13455, AU38_11425, AU38_13460), as in step 1 of reaction sequence 2.
8) dUDP <=> dUTP. Reaction R02331 (AU38_12700), as in step 2 of reaction sequence 2.

## Further reactions
  Uracil <=> 5,6-Dihydrouracil. 5,6-Dihydrouracil + NAD+ <=> Uracil + NADH + H+ (R00977, EC 1.3.1.1). Catalysed by dihydropyrimidine dehydrogenase (NAD+) subunit PreT: AU38_11015; dihydropyrimidine dehydrogenase (NAD+) subunit PreA: AU38_11020.
  Thymine <=> (R)-5,6-Dihydrothymine. (R)-5,6-Dihydrothymine + NAD+ <=> Thymine + NADH + H+ (R11026, EC 1.3.1.1). Catalysed by dihydropyrimidine dehydrogenase (NAD+) subunit PreT: AU38_11015; dihydropyrimidine dehydrogenase (NAD+) subunit PreA: AU38_11020.
  3-Oxopropanoate => 3-Hydroxypropanoate. 3-Hydroxypropanoate + NADP+ <=> 3-Oxopropanoate + NADPH + H+ (R09289, EC 1.1.1.-). Catalysed by 3-hydroxy acid dehydrogenase / malonic semialdehyde reductase: AU38_07955.
  Uracil => UMP. UMP + Diphosphate <=> Uracil + 5-Phospho-alpha-D-ribose 1-diphosphate (R00966, EC 2.4.2.9). Catalysed by uracil phosphoribosyltransferase: upp (AU38_12575).
  UMP => Uridine. UMP + H2O <=> Uridine + Orthophosphate (R00963, EC 3.1.3.5, 3.1.3.-). Catalysed by 5'-nucleotidase: AU38_03325; 5'/3'-nucleotidase: surE (AU38_14050); pyrimidine 5'-nucleotidase: AU38_22300.
  Uridine => UMP. ATP + Uridine <=> ADP + UMP (R00964, EC 2.7.1.48). Catalysed by uridine kinase: AU38_10705.
  UMP => Uracil. UMP + H2O <=> Uracil + D-Ribose 5-phosphate (R12955, EC 3.2.2.10). Catalysed by pyrimidine/purine-5'-nucleotide nucleosidase: AU38_14285.
  Uridine => UMP. UTP + Uridine <=> UDP + UMP (R00967). Catalysed by uridine kinase: AU38_10705.
  Uridine => UMP. GTP + Uridine <=> GDP + UMP (R00968, EC 2.7.1.48). Catalysed by uridine kinase: AU38_10705.
  Uridine => UMP. ITP + Uridine <=> IDP + UMP (R00970). Catalysed by uridine kinase: AU38_10705.
  Uridine => Uracil. Uridine + H2O <=> Uracil + D-Ribose (R01080, EC 3.2.2.3, 3.2.2.8). Catalysed by pyrimidine-specific ribonucleoside hydrolase: rihA (AU38_03225); non-specific riboncleoside hydrolase: AU38_00255.
  Uridine <=> Uracil. Uridine + Orthophosphate <=> Uracil + alpha-D-Ribose 1-phosphate (R01876, EC 2.4.2.2, 2.4.2.3). Catalysed by uridine phosphorylase: AU38_19455; purine/pyrimidine-nucleoside phosphorylase: AU38_01900.
  Uridine => UMP. dGTP + Uridine <=> dGDP + UMP (R01880). Catalysed by uridine kinase: AU38_10705.
  Uridine => UMP. dTTP + Uridine <=> dTDP + UMP (R02097). Catalysed by uridine kinase: AU38_10705.
  Uridine => UMP. dCTP + Uridine <=> dCDP + UMP (R02327). Catalysed by uridine kinase: AU38_10705.
  Uridine => UMP. dUTP + Uridine <=> dUDP + UMP (R02332). Catalysed by uridine kinase: AU38_10705.
  dUMP => dUDP. ATP + dUMP <=> ADP + dUDP (R02098, EC 2.7.4.9). Catalysed by dTMP kinase: AU38_09570.
  dUMP => Deoxyuridine. dUMP + H2O <=> Deoxyuridine + Orthophosphate (R02102, EC 3.1.3.5, 3.1.3.89, 3.1.3.-). Catalysed by 5'-nucleotidase: AU38_03325; 5'/3'-nucleotidase: surE; 5'-deoxynucleotidase: AU38_11700; pyrimidine 5'-nucleotidase: AU38_22300.
  Deoxyuridine => dUMP. ATP + Deoxyuridine <=> ADP + dUMP (R02099, EC 2.7.1.21). Catalysed by thymidine kinase: AU38_06615.
  Deoxyuridine <=> Uracil. Deoxyuridine + Orthophosphate <=> Uracil + 2-Deoxy-D-ribose 1-phosphate (R02484, EC 2.4.2.3, 2.4.2.4). Catalysed by uridine phosphorylase: AU38_19455; thymidine phosphorylase: AU38_22345.
  dTMP => Thymidine. dTMP + H2O <=> Thymidine + Orthophosphate (R01569, EC 3.1.3.5, 3.1.3.89, 3.1.3.-). Catalysed by 5'-nucleotidase: AU38_03325; 5'/3'-nucleotidase: surE; 5'-deoxynucleotidase: AU38_11700; pyrimidine 5'-nucleotidase: AU38_22300.
  Thymidine => dTMP. ATP + Thymidine <=> ADP + dTMP (R01567, EC 2.7.1.21). Catalysed by thymidine kinase: AU38_06615.
  dTMP => Thymine. dTMP + H2O <=> Thymine + 2-Deoxy-D-ribose 1-phosphate (R12956, EC 3.2.2.10). Catalysed by pyrimidine/purine-5'-nucleotide nucleosidase: AU38_14285.
  Thymidine <=> Thymine + 2-Deoxy-D-ribose 1-phosphate. Thymidine + Orthophosphate <=> Thymine + 2-Deoxy-D-ribose 1-phosphate (R01570, EC 2.4.2.2, 2.4.2.4). Catalysed by thymidine phosphorylase: AU38_22345; purine/pyrimidine-nucleoside phosphorylase: AU38_01900.
  dTTP => dTMP. dTTP + H2O <=> dTMP + Diphosphate (R11323, EC 3.6.1.9, 3.6.1.-). Catalysed by nucleoside triphosphate diphosphatase: mazG (AU38_14185); nucleoside triphosphate pyrophosphatase: AU38_16330.
  UTP => UMP. UTP + H2O <=> UMP + Diphosphate (R00662, EC 3.6.1.9, 3.6.1.-). Catalysed by nucleoside triphosphate diphosphatase: mazG; nucleoside triphosphate pyrophosphatase: AU38_16330; UTP pyrophosphatase: AU38_15590.
  UTP => dUTP. UTP + Formate <=> dUTP + CO2 + H2O (R11635, EC 1.1.98.6). Catalysed by ribonucleoside-triphosphate reductase (formate): AU38_21690.
  CTP => CMP. CTP + H2O <=> CMP + Diphosphate (R00515, EC 3.6.1.65, 3.6.1.9, 3.6.1.-). Catalysed by nucleoside triphosphate diphosphatase: mazG; nucleoside triphosphate pyrophosphatase: AU38_16330; (d)CTP diphosphatase: AU38_09015.
  CMP => Cytosine. CMP + H2O <=> Cytosine + D-Ribose 5-phosphate (R00510, EC 3.2.2.10). Catalysed by pyrimidine/purine-5'-nucleotide nucleosidase: AU38_14285.
  Cytosine => Uracil. Cytosine + H2O <=> Uracil + Ammonia (R00974, EC 3.5.4.1). Catalysed by cytosine/creatinine deaminase: AU38_16140.
  Cytosine <=> Cytidine. Cytidine + Orthophosphate <=> Cytosine + alpha-D-Ribose 1-phosphate (R02296, EC 2.4.2.2). Catalysed by purine/pyrimidine-nucleoside phosphorylase: AU38_01900.
  Cytidine => CMP. ATP + Cytidine <=> ADP + CMP (R00513, EC 2.7.1.48). Catalysed by uridine kinase: AU38_10705.
  CMP => Cytidine. CMP + H2O <=> Cytidine + Orthophosphate (R00511, EC 3.1.3.5, 3.1.3.-). Catalysed by 5'-nucleotidase: AU38_03325; 5'/3'-nucleotidase: surE; pyrimidine 5'-nucleotidase: AU38_22300.
  Cytidine => CMP. UTP + Cytidine <=> UDP + CMP (R00516). Catalysed by uridine kinase: AU38_10705.
  CMP <=> CDP. ATP + CMP <=> ADP + CDP (R00512, EC 2.7.4.25). Catalysed by CMP/dCMP kinase: cmk (AU38_04585).
  dCTP => dCMP. dCTP + H2O <=> dCMP + Diphosphate (R01668, EC 3.6.1.65). Catalysed by (d)CTP diphosphatase: AU38_09015.
  dCMP => Deoxycytidine. dCMP + H2O <=> Deoxycytidine + Orthophosphate (R01664, EC 3.1.3.5, 3.1.3.89, 3.1.3.-). Catalysed by 5'-nucleotidase: AU38_03325; 5'/3'-nucleotidase: surE; 5'-deoxynucleotidase: AU38_11700; pyrimidine 5'-nucleotidase: AU38_22300.
  dCMP <=> dCDP. ATP + dCMP <=> ADP + dCDP (R01665, EC 2.7.4.25). Catalysed by CMP/dCMP kinase: cmk.
  2'-Deoxy-5-hydroxymethylcytidine-5'-diphosphate => 2'-Deoxy-5-hydroxymethylcytidine-5'-triphosphate. 2'-Deoxy-5-hydroxymethylcytidine-5'-diphosphate + ATP <=> 2'-Deoxy-5-hydroxymethylcytidine-5'-triphosphate + ADP (R00139, EC 2.7.4.6). Catalysed by nucleoside-diphosphate kinase: AU38_12700.
  Deoxycytidine => Deoxyuridine. Deoxycytidine + H2O <=> Deoxyuridine + Ammonia (R02485, EC 3.5.4.5). Catalysed by cytidine deaminase: AU38_11000.
  dCTP => dUTP. dCTP + H2O <=> dUTP + Ammonia (R02325, EC 3.5.4.13). Catalysed by dCTP deaminase: AU38_10700.
  Cytidine => CMP. GTP + Cytidine <=> GDP + CMP (R00517, EC 2.7.1.48). Catalysed by uridine kinase: AU38_10705.
  Cytidine => CMP. dATP + Cytidine <=> dADP + CMP (R01548). Catalysed by uridine kinase: AU38_10705.
  Cytidine => Uridine. Cytidine + H2O <=> Uridine + Ammonia (R01878, EC 3.5.4.5). Catalysed by cytidine deaminase: AU38_11000.
  Cytidine => CMP. dGTP + Cytidine <=> dGDP + CMP (R02091). Catalysed by uridine kinase: AU38_10705.
  Cytidine => Cytosine. Cytidine + H2O <=> Cytosine + D-Ribose (R02137, EC 3.2.2.8). Catalysed by pyrimidine-specific ribonucleoside hydrolase: rihA; non-specific riboncleoside hydrolase: AU38_00255.
  Cytidine => CMP. dCTP + Cytidine <=> dCDP + CMP (R02371). Catalysed by uridine kinase: AU38_10705.
  Cytidine => CMP. dUTP + Cytidine <=> dUDP + CMP (R02372). Catalysed by uridine kinase: AU38_10705.
  CTP => dCTP. CTP + Formate <=> dCTP + CO2 + H2O (R11636, EC 1.1.98.6). Catalysed by ribonucleoside-triphosphate reductase (formate): AU38_21690.
  5-Methylcytosine => Thymine. 5-Methylcytosine + H2O <=> Thymine + Ammonia (R01411, EC 3.5.4.1). Catalysed by cytosine/creatinine deaminase: AU38_16140.
  2',3'-Cyclic UMP => 3'-UMP. 2',3'-Cyclic UMP + H2O <=> 3'-UMP (R03538, EC 3.1.4.16). Catalysed by 2',3'-cyclic-nucleotide 2'-phosphodiesterase / 3'-nucleotidase: cpdB (AU38_21545).
  3'-UMP => Uridine. 3'-UMP + H2O <=> Uridine + Orthophosphate (R01877, EC 3.1.3.6). Catalysed by 2',3'-cyclic-nucleotide 2'-phosphodiesterase / 3'-nucleotidase: cpdB; 5'/3'-nucleotidase: surE.
  2',3'-Cyclic CMP => 3'-CMP. 2',3'-Cyclic CMP + H2O <=> 3'-CMP (R03929, EC 3.1.4.16). Catalysed by 2',3'-cyclic-nucleotide 2'-phosphodiesterase / 3'-nucleotidase: cpdB.
  3'-CMP => Cytidine. 3'-CMP + H2O <=> Cytidine + Orthophosphate (R02370, EC 3.1.3.6). Catalysed by 2',3'-cyclic-nucleotide 2'-phosphodiesterase / 3'-nucleotidase: cpdB; 5'/3'-nucleotidase: surE.

Name of this pathway: Pyrimidine metabolism - Salmonella enterica subsp. enterica serovar Enteritidis EC20090135
KEGG pathway sena00240
Class: Metabolism > Nucleotide metabolism

## Modules complete in this genome
  De novo pyrimidine biosynthesis, glutamine (+ PRPP) => UMP (M00051)
  Pyrimidine ribonucleotide biosynthesis, UMP => UDP/UTP,CDP/CTP (M00052)
  Deoxyribonucleotide biosynthesis, ADP/GDP/CDP/UDP => dATP/dGTP/dCTP/dUTP (M00053)
  Pyrimidine deoxyribonucleotide biosynthesis, UDP => dTTP (M00938)
